One subsystem of AAA023J06 (celawson87/reverseEcology), a genome-scale metabolic model of an organism or community that the file does not name: 4 reactions and 3 genes.
The model file names no subsystems; reactions are grouped by the subsystem or pathway that their identifiers have in BiGG, VMH, KEGG or MetaCyc, so a group may be only a fragment of its pathway.

reaction | equation | compartment | EC | gene rule | PMID
Undecaprenyl-diphospho-N-acetylmuramoyl-(N-acetylglucosamine)- | NH3 + Undecaprenyl-diphospho-N-acetylmuramoyl-(N-acetylglucosamine)-L-alanyl-gamma-D-glutamyl-L-lysyl-D-alanyl-D-alanine + ATP -> ADP + Phosphate + Undecaprenyl-diphospho-N-acetylmuramoyl-(N-acetylglucosamine)-L-alanyl-D-isoglutaminyl-L-lysyl-D-alanyl-D-alanine + H+ | cytosol | 6.3.5.- | AAA023J06_CDS_1152 | -
Undecaprenyl-diphosphate phosphohydrolase | Bactoprenyl diphosphate + H2O -> H+ + Phosphate + Undecaprenylphosphate | cytosol | 3.6.1.27 | AAA023J06_CDS_1429 | -
UDPMurAc(oyl-L-Ala-D-gamma-Glu-L-Lys-D-Ala-D-Ala):undecaprenyl- | Undecaprenylphosphate + UDP-N-acetylmuramoyl-L-alanyl-D-glutamyl-6-carboxy-L-lysyl-D-alanyl- D-alanine <-> Undecaprenyl-diphospho-N-acetylmuramoyl-L-alanyl-D-glutamyl-meso-2-6-diaminopimeloyl-D-alanyl-D-alanine + UMP | cytosol | 2.7.8.13 | AAA023J06_CDS_1076 | -
UDPMurAc(oyl-L-Ala-D-gamma-Glu-L-Lys-D-Ala-D-Ala):undecaprenyl- | UDPMurAc(oyl-L-Ala-D-gamma-Glu-L-Lys-D-Ala-D-Ala) + Undecaprenylphosphate <-> MurAc(oyl-L-Ala-D-gamma-Glu-L-Lys-D-Ala-D-Ala)-diphospho- undecaprenol + UMP | cytosol | 2.7.8.13 | AAA023J06_CDS_1076 | -

Subsystem: Peptidoglycan biosynthesis